Biosynthesis of secondary metabolites - Methanocorpusculum labreanum (part 1 of 2)
KEGG pathway mla01110
Organism: Methanocorpusculum labreanum (Prokaryotes > Archaea > Methanobacteriota > Methanocorpusculum)
Derived from the reference map by orthology, which does not show that the pathway is active here.
Class: Pathway map

Valine/isoleucine biosynthesis, pyruvate => valine / 2-oxobutanoate => isoleucine (module M00019, complete in this genome):
1) Pyruvate <=> (S)-2-Acetolactate. (S)-2-Acetolactate + CO2 <=> 2 Pyruvate (R00226, EC 2.2.1.6). Catalysed by acetolactate synthase I/II/III large subunit: Mlab_0605; acetolactate synthase I/III small subunit: Mlab_0606.
2) (S)-2-Acetolactate <=> 3-Hydroxy-3-methyl-2-oxobutanoic acid (R05071, EC 1.1.1.86). Catalysed by ketol-acid reductoisomerase: Mlab_0019, Mlab_0602.
3) 3-Hydroxy-3-methyl-2-oxobutanoic acid <=> (R)-2,3-Dihydroxy-3-methylbutanoate. (R)-2,3-Dihydroxy-3-methylbutanoate + NADP+ <=> 3-Hydroxy-3-methyl-2-oxobutanoic acid + NADPH + H+ (R04440, EC 1.1.1.86). Catalysed by ketol-acid reductoisomerase: Mlab_0019, Mlab_0602.
- Alternative to steps 2-3: (S)-2-Acetolactate => (R)-2,3-Dihydroxy-3-methylbutanoate. (R)-2,3-Dihydroxy-3-methylbutanoate + NADP+ <=> (S)-2-Acetolactate + NADPH + H+ (R04439, EC 1.1.1.86). Catalysed by ketol-acid reductoisomerase: Mlab_0019, Mlab_0602.
4) (R)-2,3-Dihydroxy-3-methylbutanoate <=> 3-Methyl-2-oxobutanoic acid. (R)-2,3-Dihydroxy-3-methylbutanoate <=> 3-Methyl-2-oxobutanoic acid + H2O (R04441, EC 4.2.1.9). Catalysed by dihydroxy-acid dehydratase: Mlab_0613.
5) 3-Methyl-2-oxobutanoic acid <=> L-Valine. L-Valine + 2-Oxoglutarate <=> 3-Methyl-2-oxobutanoic acid + L-Glutamate (R01214, EC 2.6.1.42). Catalysed by branched-chain amino acid aminotransferase: Mlab_0476.
6) New starting compound: 2-Oxobutanoate <=> (S)-2-Aceto-2-hydroxybutanoate. Pyruvate + 2-Oxobutanoate <=> (S)-2-Aceto-2-hydroxybutanoate + CO2 (R08648, EC 2.2.1.6). Catalysed by acetolactate synthase I/II/III large subunit: Mlab_0605; acetolactate synthase I/III small subunit: Mlab_0606.
7) (S)-2-Aceto-2-hydroxybutanoate <=> (R)-3-Hydroxy-3-methyl-2-oxopentanoate (R05069, EC 1.1.1.86). Catalysed by ketol-acid reductoisomerase: Mlab_0019, Mlab_0602.
8) (R)-3-Hydroxy-3-methyl-2-oxopentanoate <=> (R)-2,3-Dihydroxy-3-methylpentanoate. (R)-2,3-Dihydroxy-3-methylpentanoate + NADP+ <=> (R)-3-Hydroxy-3-methyl-2-oxopentanoate + NADPH + H+ (R05068, EC 1.1.1.86). Catalysed by ketol-acid reductoisomerase: Mlab_0019, Mlab_0602.
9) (R)-2,3-Dihydroxy-3-methylpentanoate <=> (S)-3-Methyl-2-oxopentanoic acid. (R)-2,3-Dihydroxy-3-methylpentanoate <=> (S)-3-Methyl-2-oxopentanoic acid + H2O (R05070, EC 4.2.1.9). Catalysed by dihydroxy-acid dehydratase: Mlab_0613.
10) (S)-3-Methyl-2-oxopentanoic acid <=> L-Isoleucine. L-Isoleucine + 2-Oxoglutarate <=> (S)-3-Methyl-2-oxopentanoic acid + L-Glutamate (R02199, EC 2.6.1.42). Catalysed by branched-chain amino acid aminotransferase: Mlab_0476.

Lysine biosynthesis, DAP aminotransferase pathway, aspartate => lysine (module M00527, complete in this genome):
1) L-Aspartate <=> 4-Phospho-L-aspartate. ATP + L-Aspartate <=> ADP + 4-Phospho-L-aspartate (R00480, EC 2.7.2.4). Catalysed by aspartate kinase: Mlab_0142.
2) 4-Phospho-L-aspartate <=> L-Aspartate 4-semialdehyde. L-Aspartate 4-semialdehyde + Orthophosphate + NADP+ <=> 4-Phospho-L-aspartate + NADPH + H+ (R02291, EC 1.2.1.11). Catalysed by aspartate-semialdehyde dehydrogenase: Mlab_0712.
3) L-Aspartate 4-semialdehyde <=> (2S,4S)-4-Hydroxy-2,3,4,5-tetrahydrodipicolinate. L-Aspartate 4-semialdehyde + Pyruvate <=> (2S,4S)-4-Hydroxy-2,3,4,5-tetrahydrodipicolinate + H2O (R10147, EC 4.3.3.7). Catalysed by 4-hydroxy-tetrahydrodipicolinate synthase: Mlab_0530.
4) (2S,4S)-4-Hydroxy-2,3,4,5-tetrahydrodipicolinate <=> 2,3,4,5-Tetrahydrodipicolinate. 2,3,4,5-Tetrahydrodipicolinate + NAD+ + H2O <=> (2S,4S)-4-Hydroxy-2,3,4,5-tetrahydrodipicolinate + NADH + H+ (R04198, EC 1.17.1.8). Catalysed by 4-hydroxy-tetrahydrodipicolinate reductase: Mlab_0529. Alternatively: 2,3,4,5-Tetrahydrodipicolinate + NADP+ + H2O <=> (2S,4S)-4-Hydroxy-2,3,4,5-tetrahydrodipicolinate + NADPH + H+ (R04199, EC 1.17.1.8). Catalysed by 4-hydroxy-tetrahydrodipicolinate reductase: Mlab_0529.
5) 2,3,4,5-Tetrahydrodipicolinate <=> LL-2,6-Diaminoheptanedioate. LL-2,6-Diaminoheptanedioate + 2-Oxoglutarate <=> 2,3,4,5-Tetrahydrodipicolinate + L-Glutamate + H2O (R07613, EC 2.6.1.83). Catalysed by LL-diaminopimelate aminotransferase: Mlab_0633.
6) LL-2,6-Diaminoheptanedioate <=> meso-2,6-Diaminoheptanedioate (R02735, EC 5.1.1.7). Catalysed by diaminopimelate epimerase: Mlab_0560.
7) meso-2,6-Diaminoheptanedioate <=> L-Lysine. meso-2,6-Diaminoheptanedioate <=> L-Lysine + CO2 (R00451, EC 4.1.1.20). Catalysed by diaminopimelate decarboxylase: Mlab_0634.

C5 isoprenoid biosynthesis, mevalonate pathway, archaea (module M00849, complete in this genome):
1) Acetyl-CoA <=> Acetoacetyl-CoA. 2 Acetyl-CoA <=> CoA + Acetoacetyl-CoA (R00238, EC 2.3.1.9). Catalysed by acetyl-CoA C-acetyltransferase: Mlab_1626.
2) Acetoacetyl-CoA + Acetyl-CoA <=> (S)-3-Hydroxy-3-methylglutaryl-CoA. (S)-3-Hydroxy-3-methylglutaryl-CoA + CoA <=> Acetyl-CoA + H2O + Acetoacetyl-CoA (R01978, EC 2.3.3.10). Catalysed by hydroxymethylglutaryl-CoA synthase: Mlab_1627.
3) (S)-3-Hydroxy-3-methylglutaryl-CoA <=> (R)-Mevalonate. (R)-Mevalonate + CoA + 2 NADP+ <=> (S)-3-Hydroxy-3-methylglutaryl-CoA + 2 NADPH + 2 H+ (R02082, EC 1.1.1.34). Catalysed by hydroxymethylglutaryl-CoA reductase (NADPH): Mlab_1655.
4) (R)-Mevalonate <=> (R)-5-Phosphomevalonate. ATP + (R)-Mevalonate <=> ADP + (R)-5-Phosphomevalonate (R02245, EC 2.7.1.36). Catalysed by mevalonate kinase: Mlab_0681.
5) (R)-5-Phosphomevalonate <=> trans-Anhydromevalonate 5-phosphate. (R)-5-Phosphomevalonate <=> trans-Anhydromevalonate 5-phosphate + H2O (R12894, EC 4.2.1.182). Catalysed by phosphomecalonate degydratase small subunit: Mlab_0800; phosphomecalonate degydratase large subunit: Mlab_0056.
6) trans-Anhydromevalonate 5-phosphate <=> Isopentenyl phosphate. trans-Anhydromevalonate 5-phosphate <=> Isopentenyl phosphate + CO2 (R12895, EC 4.1.1.126). Catalysed by flavin prenyltransferase: Mlab_0058; anhydromevalonate phosphate decarboxylase: Mlab_0057.
7) From the product of step 3: (R)-Mevalonate <=> (R)-Mevalonate 3-phosphate. Reaction R10779. No gene is listed for this step.
8) (R)-Mevalonate 3-phosphate <=> (R)-Mevalonate 3,5-bisphosphate. Reaction R10780. No gene is listed for this step.
9) (R)-Mevalonate 3,5-bisphosphate <=> Isopentenyl phosphate. Reaction R10781. No gene is listed for this step.
10) Isopentenyl phosphate <=> Isopentenyl diphosphate. ATP + Isopentenyl phosphate <=> ADP + Isopentenyl diphosphate (R10093, EC 2.7.4.26). Catalysed by isopentenyl phosphate kinase: Mlab_0682.
11) Isopentenyl diphosphate <=> Dimethylallyl diphosphate (R01123, EC 5.3.3.2). Catalysed by isopentenyl-diphosphate Delta-isomerase: Mlab_0683.

Tryptophan biosynthesis, chorismate => tryptophan (module M00023, complete in this genome):
1) Chorismate <=> Anthranilate. Chorismate + Ammonia <=> Anthranilate + Pyruvate + H2O (R00985, EC 4.1.3.27). Catalysed by anthranilate synthase component I: Mlab_1399; anthranilate synthase component II: Mlab_1398. Alternatively: Chorismate + L-Glutamine <=> Anthranilate + Pyruvate + L-Glutamate (R00986, EC 4.1.3.27). Catalysed by anthranilate synthase component I: Mlab_1399; anthranilate synthase component II: Mlab_1398.
2) Anthranilate <=> N-(5-Phospho-D-ribosyl)anthranilate. N-(5-Phospho-D-ribosyl)anthranilate + Diphosphate <=> Anthranilate + 5-Phospho-alpha-D-ribose 1-diphosphate (R01073, EC 2.4.2.18). Catalysed by anthranilate phosphoribosyltransferase: Mlab_1397.
3) N-(5-Phospho-D-ribosyl)anthranilate <=> 1-(2-Carboxyphenylamino)-1-deoxy-D-ribulose 5-phosphate (R03509, EC 5.3.1.24). Catalysed by phosphoribosylanthranilate isomerase: Mlab_1395, Mlab_1659.
4) 1-(2-Carboxyphenylamino)-1-deoxy-D-ribulose 5-phosphate <=> Indoleglycerol phosphate. 1-(2-Carboxyphenylamino)-1-deoxy-D-ribulose 5-phosphate <=> Indoleglycerol phosphate + CO2 + H2O (R03508, EC 4.1.1.48). Catalysed by indole-3-glycerol phosphate synthase: Mlab_1396.
5) Indoleglycerol phosphate <=> L-Tryptophan. L-Serine + Indoleglycerol phosphate <=> L-Tryptophan + D-Glyceraldehyde 3-phosphate + H2O (R02722, EC 4.2.1.20). Catalysed by tryptophan synthase alpha chain: Mlab_1393; tryptophan synthase beta chain: Mlab_1394.

Leucine biosynthesis, 2-oxoisovalerate => 2-oxoisocaproate (module M00432, complete in this genome):
1) 3-Methyl-2-oxobutanoic acid + Acetyl-CoA <=> alpha-Isopropylmalate. alpha-Isopropylmalate + CoA <=> Acetyl-CoA + 3-Methyl-2-oxobutanoic acid + H2O (R01213, EC 2.3.3.13). Catalysed by 2-isopropylmalate synthase: Mlab_0603.
2) alpha-Isopropylmalate <=> (2R,3S)-3-Isopropylmalate. alpha-Isopropylmalate <=> 2-Isopropylmaleate + H2O (R03968, EC 4.2.1.33). Catalysed by 3-isopropylmalate/(R)-2-methylmalate dehydratase large subunit: Mlab_0607; 3-isopropylmalate/(R)-2-methylmalate dehydratase small subunit: Mlab_0608. Then: (2R,3S)-3-Isopropylmalate <=> 2-Isopropylmaleate + H2O (R04001, EC 4.2.1.33). Catalysed by 3-isopropylmalate/(R)-2-methylmalate dehydratase large subunit: Mlab_0607; 3-isopropylmalate/(R)-2-methylmalate dehydratase small subunit: Mlab_0608.
3) (2R,3S)-3-Isopropylmalate => 4-Methyl-2-oxopentanoate. (2R,3S)-3-Isopropylmalate + NAD+ <=> (2S)-2-Isopropyl-3-oxosuccinate + NADH + H+ (R04426, EC 1.1.1.85). Catalysed by 3-isopropylmalate dehydrogenase: Mlab_0609. Then: 4-Methyl-2-oxopentanoate + CO2 <=> (2S)-2-Isopropyl-3-oxosuccinate (R01652). Non-enzymatic.

C10-C20 isoprenoid biosynthesis, bacteria (module M00364, complete in this genome):
1) Dimethylallyl diphosphate + Isopentenyl diphosphate <=> Geranyl diphosphate. Dimethylallyl diphosphate + Isopentenyl diphosphate <=> Diphosphate + Geranyl diphosphate (R01658, EC 2.5.1.1). Catalysed by geranylgeranyl diphosphate synthase, type I: Mlab_0685.
2) Geranyl diphosphate + Isopentenyl diphosphate <=> trans,trans-Farnesyl diphosphate. Geranyl diphosphate + Isopentenyl diphosphate <=> Diphosphate + trans,trans-Farnesyl diphosphate (R02003, EC 2.5.1.10). Catalysed by geranylgeranyl diphosphate synthase, type I: Mlab_0685.
3) trans,trans-Farnesyl diphosphate + Isopentenyl diphosphate <=> Geranylgeranyl diphosphate. trans,trans-Farnesyl diphosphate + Isopentenyl diphosphate <=> Diphosphate + Geranylgeranyl diphosphate (R02061, EC 2.5.1.29). Catalysed by geranylgeranyl diphosphate synthase, type I: Mlab_0685.

Histidine biosynthesis, PRPP => histidine (module M00026, partly present):
1) 5-Phospho-alpha-D-ribose 1-diphosphate <=> 1-(5-Phospho-D-ribosyl)-ATP. 1-(5-Phospho-D-ribosyl)-ATP + Diphosphate <=> ATP + 5-Phospho-alpha-D-ribose 1-diphosphate (R01071, EC 2.4.2.17). Catalysed by ATP phosphoribosyltransferase: Mlab_0491.
2) 1-(5-Phospho-D-ribosyl)-ATP <=> Phosphoribosyl-AMP. 1-(5-Phospho-D-ribosyl)-ATP + H2O <=> Phosphoribosyl-AMP + Diphosphate (R04035, EC 3.6.1.31). Catalysed by phosphoribosyl-ATP pyrophosphohydrolase: Mlab_1384.
3) Phosphoribosyl-AMP <=> 5-(5-Phospho-D-ribosylaminoformimino)-1-(5-phosphoribosyl)-imidazole-4-carboxamide. Phosphoribosyl-AMP + H2O <=> 5-(5-Phospho-D-ribosylaminoformimino)-1-(5-phosphoribosyl)-imidazole-4-carboxamide (R04037, EC 3.5.4.19). Catalysed by phosphoribosyl-AMP cyclohydrolase: Mlab_1406.
4) 5-(5-Phospho-D-ribosylaminoformimino)-1-(5-phosphoribosyl)-imidazole-4-carboxamide <=> N-(5'-Phospho-D-1'-ribulosylformimino)-5-amino-1-(5''-phospho-D-ribosyl)-4-imidazolecarboxamide (R04640, EC 5.3.1.16). Catalysed by phosphoribosylformimino-5-aminoimidazole carboxamide ribotide isomerase: Mlab_0492, Mlab_1333.
5) N-(5'-Phospho-D-1'-ribulosylformimino)-5-amino-1-(5''-phospho-D-ribosyl)-4-imidazolecarboxamide <=> D-erythro-1-(Imidazol-4-yl)glycerol 3-phosphate. N-(5'-Phospho-D-1'-ribulosylformimino)-5-amino-1-(5''-phospho-D-ribosyl)-4-imidazolecarboxamide + L-Glutamine <=> D-erythro-1-(Imidazol-4-yl)glycerol 3-phosphate + 1-(5'-Phosphoribosyl)-5-amino-4-imidazolecarboxamide + L-Glutamate (R04558, EC 4.3.2.10). Catalysed by imidazole glycerol-phosphate synthase subunit HisF: Mlab_1408; imidazole glycerol-phosphate synthase subunit HisH: Mlab_0411.
6) D-erythro-1-(Imidazol-4-yl)glycerol 3-phosphate <=> 3-(Imidazol-4-yl)-2-oxopropyl phosphate. D-erythro-1-(Imidazol-4-yl)glycerol 3-phosphate <=> 3-(Imidazol-4-yl)-2-oxopropyl phosphate + H2O (R03457, EC 4.2.1.19). Catalysed by imidazoleglycerol-phosphate dehydratase: Mlab_0493.
7) 3-(Imidazol-4-yl)-2-oxopropyl phosphate <=> L-Histidinol phosphate. L-Histidinol phosphate + 2-Oxoglutarate <=> 3-(Imidazol-4-yl)-2-oxopropyl phosphate + L-Glutamate (R03243, EC 2.6.1.9). Catalysed by histidinol-phosphate aminotransferase: Mlab_1128.
8) L-Histidinol phosphate <=> L-Histidinol. Reaction R03013. No gene is listed for this step.
9) L-Histidinol <=> L-Histidinal. L-Histidinol + NAD+ <=> L-Histidinal + NADH + H+ (R03012, EC 1.1.1.23). Catalysed by histidinol dehydrogenase: Mlab_0461.
10) L-Histidinal <=> L-Histidine. L-Histidinal + H2O + NAD+ <=> L-Histidine + NADH + H+ (R01163, EC 1.1.1.23). Catalysed by histidinol dehydrogenase: Mlab_0461.

Siroheme biosynthesis, glutamyl-tRNA => siroheme (module M00846, partly present):
1) L-Glutamyl-tRNA(Glu) <=> (S)-4-Amino-5-oxopentanoate. L-Glutamyl-tRNA(Glu) + NADPH + H+ <=> (S)-4-Amino-5-oxopentanoate + tRNA(Glu) + NADP+ (R04109, EC 1.2.1.70). Catalysed by glutamyl-tRNA reductase: Mlab_0523.
2) (S)-4-Amino-5-oxopentanoate <=> 5-Aminolevulinate. 5-Aminolevulinate <=> (S)-4-Amino-5-oxopentanoate (R02272, EC 5.4.3.8). Catalysed by glutamate-1-semialdehyde 2,1-aminomutase: Mlab_0525.
3) 5-Aminolevulinate <=> Porphobilinogen. 2 5-Aminolevulinate <=> Porphobilinogen + 2 H2O (R00036, EC 4.2.1.24). Catalysed by porphobilinogen synthase: Mlab_0524.
4) Porphobilinogen <=> Hydroxymethylbilane. Reaction R00084. No gene is listed for this step.
5) Hydroxymethylbilane <=> Uroporphyrinogen III. Hydroxymethylbilane <=> Uroporphyrinogen III + H2O (R03165, EC 4.2.1.75). Catalysed by uroporphyrinogen-III synthase: Mlab_0073, Mlab_0359.
6) Uroporphyrinogen III <=> Precorrin 2. 2 S-Adenosyl-L-methionine + Uroporphyrinogen III <=> 2 S-Adenosyl-L-homocysteine + Precorrin 2 (R03194, EC 2.1.1.107). Catalysed by uroporphyrin-III C-methyltransferase: Mlab_0526.
7) Precorrin 2 <=> Sirohydrochlorin. Precorrin 2 + NAD+ <=> Sirohydrochlorin + NADH + H+ (R03947, EC 1.3.1.76). Catalysed by precorrin-2 dehydrogenase: Mlab_0522.
8) Sirohydrochlorin <=> Siroheme. Reaction R02864. No gene is listed for this step.

Threonine biosynthesis, aspartate => homoserine => threonine (module M00018, partly present):
1) L-Aspartate <=> 4-Phospho-L-aspartate. Reaction R00480 (Mlab_0142), as in step 1 of module M00527.
2) 4-Phospho-L-aspartate <=> L-Aspartate 4-semialdehyde. Reaction R02291 (Mlab_0712), as in step 2 of module M00527.
3) L-Aspartate 4-semialdehyde <=> L-Homoserine. L-Homoserine + NAD+ <=> L-Aspartate 4-semialdehyde + NADH + H+ (R01773, EC 1.1.1.3). Catalysed by homoserine dehydrogenase: Mlab_0481. Alternatively: L-Homoserine + NADP+ <=> L-Aspartate 4-semialdehyde + NADPH + H+ (R01775, EC 1.1.1.3). Catalysed by homoserine dehydrogenase: Mlab_0481.
4) L-Homoserine <=> O-Phospho-L-homoserine. Reaction R01771. No gene is listed for this step.
5) O-Phospho-L-homoserine <=> L-Threonine. O-Phospho-L-homoserine + H2O <=> L-Threonine + Orthophosphate (R01466, EC 4.2.3.1). Catalysed by threonine synthase: Mlab_1420.

Ornithine-ammonia cycle (module M00978, partly present):
1) Ammonia <=> L-Glutamine. ATP + L-Glutamate + Ammonia <=> ADP + Orthophosphate + L-Glutamine (R00253, EC 6.3.1.2). Catalysed by glutamine synthetase: Mlab_0866, Mlab_1260.
2) L-Glutamine <=> Carbamoyl phosphate. 2 ATP + L-Glutamine + HCO3- + H2O <=> 2 ADP + Orthophosphate + L-Glutamate + Carbamoyl phosphate (R00575, EC 6.3.5.5). Catalysed by carbamoyl-phosphate synthase large subunit: Mlab_0283; carbamoyl-phosphate synthase small subunit: Mlab_0282.
3) Carbamoyl phosphate <=> L-Citrulline. Carbamoyl phosphate + L-Ornithine <=> Orthophosphate + L-Citrulline (R01398, EC 2.1.3.3). Catalysed by ornithine carbamoyltransferase: Mlab_0315.
4) L-Citrulline <=> N-(L-Arginino)succinate. ATP + L-Citrulline + L-Aspartate <=> AMP + Diphosphate + N-(L-Arginino)succinate (R01954, EC 6.3.4.5). Catalysed by argininosuccinate synthase: Mlab_1291.
5) N-(L-Arginino)succinate <=> L-Arginine. N-(L-Arginino)succinate <=> Fumarate + L-Arginine (R01086, EC 4.3.2.1). Catalysed by argininosuccinate lyase: Mlab_0576.
6) L-Arginine <=> CO2 + Ammonia. Reaction R13308. No gene is listed for this step.

Phenylalanine biosynthesis, chorismate => phenylpyruvate => phenylalanine (module M00024, partly present):
1) Chorismate <=> Prephenate (R01715, EC 5.4.99.5). Catalysed by chorismate mutase / prephenate dehydrogenase: Mlab_1648.
2) Prephenate <=> Phenylpyruvate. Prephenate <=> Phenylpyruvate + H2O + CO2 (R01373, EC 4.2.1.51). Catalysed by prephenate dehydratase: Mlab_0598.
3) Phenylpyruvate <=> L-Phenylalanine. L-Phenylalanine + 2-Oxoglutarate <=> Phenylpyruvate + L-Glutamate (R00694, EC 2.6.1.1, 2.6.1.9). Catalysed by aspartate aminotransferase: Mlab_0207, Mlab_0994; histidinol-phosphate aminotransferase: Mlab_1128.

Further reactions:
- L-Glutamate <=> L-Glutamyl-tRNA(Glu). tRNA(Glu) + L-Glutamate + ATP <=> L-Glutamyl-tRNA(Glu) + Diphosphate + AMP (R05578, EC 6.1.1.17). Catalysed by glutamyl-tRNA synthetase: Mlab_0747.
- D-Ribulose 1,5-bisphosphate <=> 2-Phosphoglycolate + 3-Phospho-D-glycerate. D-Ribulose 1,5-bisphosphate + Oxygen <=> 3-Phospho-D-glycerate + 2-Phosphoglycolate (R03140, EC 4.1.1.39). Catalysed by ribulose-bisphosphate carboxylase large chain: Mlab_0558.
- 2-Phosphoglycolate <=> Glycolate. 2-Phosphoglycolate + H2O <=> Glycolate + Orthophosphate (R01334, EC 3.1.3.18). Catalysed by phosphoglycolate phosphatase: Mlab_1212; phosphoglycolate phosphatase: Mlab_0638.
- Hydrogen peroxide <=> Oxygen. 2 Hydrogen peroxide <=> Oxygen + 2 H2O (R00009, EC 1.11.1.6). Catalysed by catalase: Mlab_1574.
- Glycine <=> L-Serine. 5,10-Methylenetetrahydrofolate + Glycine + H2O <=> Tetrahydrofolate + L-Serine (R00945, EC 2.1.2.1). Catalysed by glycine hydroxymethyltransferase: Mlab_1356.
- Glycine <=> Ammonia. Glycine + Tetrahydrofolate + NAD+ <=> 5,10-Methylenetetrahydrofolate + Ammonia + CO2 + NADH + H+ (R01221, EC 1.4.1.27). Catalysed by dihydrolipoyl dehydrogenase: Mlab_1355.
- D-Ribulose 5-phosphate <=> L-3,4-Dihydroxybutan-2-one 4-phosphate. D-Ribulose 5-phosphate <=> L-3,4-Dihydroxybutan-2-one 4-phosphate + Formate (R07281, EC 4.1.99.12). Catalysed by 3,4-dihydroxy 2-butanone 4-phosphate synthase: Mlab_0396.
- 5-Amino-6-(1-D-ribitylamino)uracil + L-3,4-Dihydroxybutan-2-one 4-phosphate <=> 6,7-Dimethyl-8-(D-ribityl)lumazine. 5-Amino-6-(1-D-ribitylamino)uracil + L-3,4-Dihydroxybutan-2-one 4-phosphate <=> 6,7-Dimethyl-8-(D-ribityl)lumazine + 2 H2O + Orthophosphate (R04457, EC 2.5.1.78). Catalysed by 6,7-dimethyl-8-ribityllumazine synthase: Mlab_0395.
- 6,7-Dimethyl-8-(D-ribityl)lumazine <=> Riboflavin. 2 6,7-Dimethyl-8-(D-ribityl)lumazine <=> Riboflavin + 5-Amino-6-(1-D-ribitylamino)uracil (R00066, EC 2.5.1.9). Catalysed by riboflavin synthase: Mlab_0397.
- FMN <=> FAD. ATP + FMN <=> Diphosphate + FAD (R00161, EC 2.7.7.2). Catalysed by FAD synthetase: Mlab_0408.
- 4-Hydroxy-3-polyprenylbenzoate <=> 2-Polyprenylphenol. 2-Polyprenylphenol + CO2 <=> 4-Hydroxy-3-polyprenylbenzoate (R04985, EC 4.1.1.98). Catalysed by flavin prenyltransferase: Mlab_0058.
- D-Mannose 6-phosphate <=> D-Mannose 1-phosphate (R01818, EC 5.4.2.8). Catalysed by phosphomannomutase / phosphoglucomutase: Mlab_0785.
- D-Mannose 1-phosphate <=> GDP-mannose. GTP + D-Mannose 1-phosphate <=> Diphosphate + GDP-mannose (R00885, EC 2.7.7.13). Catalysed by mannose-1-phosphate guanylyltransferase: Mlab_1310.
- Indoleglycerol phosphate <=> Indole. Indoleglycerol phosphate <=> Indole + D-Glyceraldehyde 3-phosphate (R02340, EC 4.2.1.20). Catalysed by tryptophan synthase alpha chain: Mlab_1393; tryptophan synthase beta chain: Mlab_1394.
- L-Methionine <=> S-Adenosyl-L-methionine. Orthophosphate + Diphosphate + S-Adenosyl-L-methionine <=> ATP + L-Methionine + H2O (R00177, EC 2.5.1.6). Catalysed by S-adenosylmethionine synthetase: Mlab_0490.
- Shikimate <=> Shikimate 3-phosphate. ATP + Shikimate <=> ADP + Shikimate 3-phosphate (R02412, EC 2.7.1.71). Catalysed by shikimate kinase: Mlab_1651.
- Shikimate 3-phosphate <=> 5-O-(1-Carboxyvinyl)-3-phosphoshikimate. Phosphoenolpyruvate + Shikimate 3-phosphate <=> Orthophosphate + 5-O-(1-Carboxyvinyl)-3-phosphoshikimate (R03460, EC 2.5.1.19). Catalysed by 3-phosphoshikimate 1-carboxyvinyltransferase: Mlab_1650.
- 5-O-(1-Carboxyvinyl)-3-phosphoshikimate <=> Chorismate. 5-O-(1-Carboxyvinyl)-3-phosphoshikimate <=> Chorismate + Orthophosphate (R01714, EC 4.2.3.5). Catalysed by chorismate synthase: Mlab_1649.
- (S)-Malate <=> Oxaloacetate. (S)-Malate + NAD+ <=> Oxaloacetate + NADH + H+ (R00342, EC 1.1.1.37). Catalysed by malate dehydrogenase: Mlab_0615, Mlab_1271.
- 2-Dehydropantoate <=> (R)-Pantoate. (R)-Pantoate + NADP+ <=> 2-Dehydropantoate + NADPH + H+ (R02472, EC 1.1.1.169). Catalysed by 2-dehydropantoate 2-reductase: Mlab_0375.
- L-Aspartate <=> beta-Alanine. L-Aspartate <=> beta-Alanine + CO2 (R00489, EC 4.1.1.11). Catalysed by tyrosine decarboxylase / aspartate 1-decarboxylase: Mlab_1545.
- D-Glucose 1-phosphate <=> dTDP-glucose. dTTP + D-Glucose 1-phosphate <=> Diphosphate + dTDP-glucose (R02328, EC 2.7.7.24). Catalysed by glucose-1-phosphate thymidylyltransferase: Mlab_0665; UDP-N-acetylglucosamine diphosphorylase / glucose-1-phosphate thymidylyltransferase / UDP-N-acetylgalactosamine diphosphorylase / glucosamine-1-phosphate N-acetyltransferase / galactosamine-1-phosphate N-acetyltransferase: Mlab_0666.
- dTDP-4-oxo-6-deoxy-D-glucose <=> dTDP-4-dehydro-beta-L-rhamnose (R06514, EC 5.1.3.13). Catalysed by dTDP-4-dehydrorhamnose 3,5-epimerase: Mlab_1425.
- L-Arogenate <=> L-Phenylalanine. L-Arogenate <=> L-Phenylalanine + H2O + CO2 (R00691, EC 4.2.1.51). Catalysed by prephenate dehydratase: Mlab_0598.
- trans,trans-Farnesyl diphosphate <=> di-trans,poly-cis-Undecaprenyl diphosphate. trans,trans-Farnesyl diphosphate + 8 Isopentenyl diphosphate <=> di-trans,poly-cis-Undecaprenyl diphosphate + 8 Diphosphate (R06447, EC 2.5.1.31). Catalysed by undecaprenyl diphosphate synthase: Mlab_0125.
- Acetaldehyde <=> Acetate. Acetaldehyde + NAD+ + H2O <=> Acetate + NADH + H+ (R00710, EC 1.2.1.3). Catalysed by aldehyde dehydrogenase (NAD+): Mlab_0388.
